AGORA2 Bacteroides caccae ATCC 43185: Alanine and aspartate metabolism
Organism: Bacteroides caccae ATCC 43185
10 reactions and 18 genes.

- 2 D-alanine + ATP => ADP + D-Alanyl-D-alanine + H+ + phosphate in the cytosol. D-alanine--D-alanine ligase (EC 6.3.2.4), encoded by 411901.7.peg.3058. MetaNetX MNXR614.
- L-alanine <=> D-alanine in the cytosol. Alanine Racemase (EC 5.1.1.1), encoded by 411901.7.1623.peg. Rhea 20252; KEGG R00401; MetaNetX MNXR95693.
- N(omega)-(L-Arginino)succinate <=> L-arginine + Fumarate in the cytosol. Argininosuccinate Lyase (EC 4.3.2.1), encoded by 411901.7.3078_26.peg or 411901.7.3176_25.peg. Rhea 24023; KEGG R01086; MetaNetX MNXR95948.
- L-aspartate + ATP + L-citrulline => AMP + N(omega)-(L-Arginino)succinate + H+ + Diphosphate in the cytosol. Argininosuccinate Synthase (EC 6.3.4.5), encoded by 411901.7.3102_23.peg. Rhea 10935; KEGG R01954; MetaNetX MNXR95949.
- L-aspartate + ATP + L-glutamine + H2O => AMP + L-asparagine + L-glutamate + H+ + Diphosphate in the cytosol. Asparagine Synthase (Glutamine-Hydrolysing) (EC 6.3.5.4), encoded by 411901.7.412_11.peg. Rhea 12231; KEGG R00578; MetaNetX MNXR96059.
- L-asparagine + H2O => L-aspartate + Ammonium in the cytosol. L-Asparagine Amidohydrolase / Cyanoamino Acid Metabolism / Nitrogen Metabolism Ec:3.5.1.1 Ec:3.5.1.38, encoded by 411901.7.1530_15.peg or 411901.7.158_15.peg or 411901.7.390_16.peg. MetaNetX MNXR81754.
- L-aspartate + ATP + Ammonium => AMP + L-asparagine + H+ + Diphosphate in the cytosol. asparagine synthetase (EC 6.3.1.1), encoded by 411901.7.2872.peg. MetaNetX MNXR81756.
- L-aspartate + H+ <=> L-alanine + CO2 in the cytosol. L-aspartate 4-carboxy-lyase (L-alanine-forming) (EC 4.1.1.12), encoded by 411901.7.727.peg.
- L-aspartate => Fumarate + Ammonium in the cytosol. L-aspartase (EC 4.3.1.1), encoded by 411901.7.peg.1531 or 411901.7.peg.160 or 411901.7.peg.2358 or 411901.7.peg.3462. Rhea 16604; KEGG R00490; MetaNetX MNXR96099.
- 2-Oxoglutarate + L-aspartate <=> L-glutamate + Oxaloacetate in the cytosol. Aspartate Transaminase (EC 2.6.1.1), encoded by 411901.7.1501.peg or 411901.7.2472.peg or 411901.7.899.peg. Rhea 21827; KEGG R00355; MetaNetX MNXR96079.

Genes: 411901.7.peg.3058, 411901.7.1623.peg, 411901.7.3078_26.peg, 411901.7.3176_25.peg, 411901.7.3102_23.peg, 411901.7.412_11.peg, 411901.7.2872.peg, 411901.7.727.peg, 411901.7.peg.1531, 411901.7.peg.160, 411901.7.peg.2358, 411901.7.peg.3462, 411901.7.1501.peg, 411901.7.2472.peg, 411901.7.899.peg, 411901.7.1530_15.peg, 411901.7.158_15.peg, 411901.7.390_16.peg